Cardiolipin Biosynthesis CL(i-15:0/16:0/i-21:0/24:0) (SMP0316070)

Organism: Mus musculus
Category: Metabolite Pathway / Metabolic

Description:
Cardiolipin (CL) is an important component of the inner mitochondrial membrane where it constitutes about 20% of the total lipid composition. It is essential for the optimal function of numerous enzymes that are involved in mitochondrial energy metabolism (Wikipedia). Cardiolipin biosynthesis occurs mainly in the mitochondria, but there also exists an alternative synthesis route for CDP-diacylglycerol that takes place in the endoplasmic reticulum. This second route may supplement this pathway. All membrane-localized enzymes are coloured dark green in the image. First, dihydroxyacetone phosphate (or glycerone phosphate) from glycolysis is used by the cytosolic enzyme glycerol-3-phosphate dehydrogenase [NAD(+)] to synthesize sn-glycerol 3-phosphate. Second, the mitochondrial outer membrane enzyme glycerol-3-phosphate acyltransferase esterifies an acyl-group to the sn-1 position of sn-glycerol 3-phosphate to form 1-acyl-sn-glycerol 3-phosphate (lysophosphatidic acid or LPA). Third, the enzyme 1-acyl-sn-glycerol-3-phosphate acyltransferase converts LPA into phosphatidic acid (PA or 1,2-diacyl-sn-glycerol 3-phosphate) by esterifying an acyl-group to the sn-2 position of the glycerol backbone. PA is then transferred to the inner mitochondrial membrane to continue cardiolipin synthesis. Fourth, magnesium-dependent phosphatidate cytidylyltransferase catalyzes the conversion of PA into CDP-diacylglycerol. Fifth, CDP-diacylglycerol--glycerol-3-phosphate 3-phosphatidyltransferase synthesizes phosphatidylglycerophosphate (PGP). Sixth, phosphatidylglycerophosphatase and protein-tyrosine phosphatase dephosphorylates PGP to form phosphatidylglycerol (PG). Last, cardiolipin synthase catalyzes the synthesis of cardiolipin by transferring a phosphatidyl group from a second CDP-diacylglycerol to PG. It requires a divalent metal cation cofactor.

References:
PMID 3027100, PMID 3755721, PMID 3015943, PMID 1721057, PMID 16682971, PMID 16141072